One subsystem of B_longum_NCC2705 (cumbof/muODE), a genome-scale metabolic model of an organism or community that the file does not name: 7 reactions and 2 genes.

1. fumarate reductase, EC 1.3.5.1
   Fumarate + Menaquinol 8 → Succinate + Menaquinone 8  (cytosol)
   Genes: NC_004307_2_220 or NC_004307_2_630

2. fumarate reductase complex (i.e. FRD, involved in anaerobic respiration, repressed in aerobic respiration), EC 1.3.5.1
   Succinate + Ubiquinone-8 → Fumarate + Ubiquinol-8  (cytosol)
   Genes: NC_004307_2_220 or NC_004307_2_630

3. fumarate reductase, EC 1.3.5.1
   Fumarate + 2-Demethylmenaquinol 8 → Succinate + 2-Demethylmenaquinone 8  (cytosol)
   Genes: NC_004307_2_220 or NC_004307_2_630

4. Succinic dehydrogenase, EC 1.3.5.1
   Succinate + Ubiquinone-6 → Fumarate + Ubiquinol-6  (cytosol)
   Genes: NC_004307_2_220 or NC_004307_2_630

5. fumarate reductase, EC 1.3.5.1
   Fumarate + Menaquinol6 → Succinate + Menaquinone6  (cytosol)
   Genes: NC_004307_2_220 or NC_004307_2_630

6. succinate dehydrogenase (menaquinol 7:0 proton), EC 1.3.5.1
   Fumarate [cytosol] + mql7 [extracellular space] ⇌ Succinate [cytosol] + Menaquinone 7 [extracellular space]
   Genes: NC_004307_2_220 or NC_004307_2_630

7. succinate dehydrogenase (methylmenaquinol 7: 0proton), EC 1.3.5.1
   Fumarate [cytosol] + methymenaquinol 7 [extracellular space] → Succinate [cytosol] + methylmenaquinone 7 [extracellular space]
   Genes: NC_004307_2_220 or NC_004307_2_630

Subsystem: glycerol-3-phosphate to fumarate electron transfer